Gut microbiome atlas model msp_0468: Valine, leucine and isoleucine biosynthesis
Organism: Firmicutes bacterium CAG:41 / [Clostridium] sp. 2789STDY5834935 & sp. 2789STDY5608853 (metagenomic species pangenome msp_0468)
13 reactions.
The model file names no subsystems; reactions are grouped by the subsystem or pathway that their identifiers have in BiGG, VMH, KEGG or MetaCyc, so a group may be only a fragment of its pathway.

reaction | equation | compartment | EC | gene rule | PMID
rxn00735 | NADH + CO2 + 2-Oxobutyrate <-> NAD + D-erythro-3-Methylmalate | cytosol | 1.1.1.85 | - | -
rxn02751 | H2O + Citraconate <-> D-erythro-3-Methylmalate | cytosol | - | - | -
3-Carboxy-3-hydroxy-4-methylpentanoate 3-methyl-2-oxobutanoate-lyase | H2O + Acetyl-CoA + 3-Methyl-2-oxobutanoate -> CoA + H+ + 2-Isopropylmalate | cytosol | 2.3.3.13, 4.1.3.12 | - | -
2-Isopropylmalate hydro-lyase | 2-Isopropylmalate <-> H2O + 2-Isopropylmaleate | cytosol | 4.2.1.33 | - | -
3-Isopropylmalate hydro-lyase | 3-Isopropylmalate <-> H2O + 2-Isopropylmaleate | cytosol | 4.2.1.33 | - | -
3-Isopropylmalate:NAD+ oxidoreductase | NAD + 3-Isopropylmalate <-> NADH + H+ + 2-isopropyl-3-oxosuccinate | cytosol | 1.1.1.85 | - | -
(R)-2,3-Dihydroxy-3-methylbutanoate:NADP+ oxidoreductase | NADPH + H+ + 2-Oxo-3-hydroxyisovalerate -> NADP + 2,3-Dihydroxy-isovalerate | cytosol | 1.1.1.86 | - | -
rxn05109 | H2O + Pyruvate + Acetyl-CoA -> CoA + H+ + D-Citramalate | cytosol | 2.3.3.-, 2.3.1.182 | - | -
(R)-2-Methylmalate hydro-lyase | D-Citramalate <-> H2O + Citraconate | cytosol | 4.2.1.35 | - | -
2-aceto-2-hydroxybutanoate synthase | Pyruvate + H+ + 2-Oxobutyrate -> CO2 + 2-Aceto-2-hydroxybutanoate | cytosol | 4.1.3.18 | - | -
(S)-2-Aceto-2-hydroxybutanoate:NADP+ oxidoreductase (isomerizing) | 2-Aceto-2-hydroxybutanoate <-> (R)-3-Hydroxy-3-methyl-2-oxopentanoate | cytosol | 1.1.1.86, 5.4.99.3 | - | -
(R)-2,3-Dihydroxy-3-methylpentanoate:NADP+ oxidoreductase | NADPH + H+ + (R)-3-Hydroxy-3-methyl-2-oxopentanoate -> NADP + 2,3-Dihydroxy-3-methylvalerate | cytosol | 1.1.1.86 | - | -
(R)-2,3-Dihydroxy-3-methylpentanoate hydro-lyase | 2,3-Dihydroxy-3-methylvalerate -> H2O + 3MOP | cytosol | 4.2.1.9 | - | -